One subsystem of Psychrobacter_sp_S10_bc08_testmultiplegenomes (TheMEMOLab/SalmonMicrobialGenomeAtlas_SMGA), a genome-scale metabolic model of an organism or community that the file does not name: 12 reactions and 7 genes.

- Glyceraldehyde 3-phosphate + H+ + Pyruvate => CO2 + 1-deoxy-D-xylulose 5-phosphate in the cytosol. 1-deoxy-D-xylulose 5-phosphate synthase (EC 2.2.1.7), encoded by Psychrobacter_sp._S10_bc08__testmultiplegenomes.RAST.CDS.516.
- 1-deoxy-D-xylulose 5-phosphate + H+ + NADPH <=> 2-C-methyl-D-erythritol 4-phosphate + NADP+ in the cytosol. 1-deoxy-D-xylulose reductoisomerase, reversible, encoded by Psychrobacter_sp._S10_bc08__testmultiplegenomes.RAST.CDS.2834.
- 2-C-methyl-D-erythritol 4-phosphate + CTP + H+ => 4-(cytidine 5-diphospho)-2-C-methyl-D-erythritol + Diphosphate in the cytosol. 2-C-methyl-D-erythritol 4-phosphate cytidylyltransferase (EC 2.7.7.60), encoded by Psychrobacter_sp._S10_bc08__testmultiplegenomes.RAST.CDS.1487.
- 4-(cytidine 5-diphospho)-2-C-methyl-D-erythritol + ATP => 2-phospho-4-(cytidine 5-diphospho)-2-C-methyl-D-erythritol + ADP + H+ in the cytosol. 4-(cytidine 5-diphospho)-2-C-methyl-D-erythritol kinase (EC 2.7.1.148), encoded by Psychrobacter_sp._S10_bc08__testmultiplegenomes.RAST.CDS.585.
- 2-phospho-4-(cytidine 5-diphospho)-2-C-methyl-D-erythritol => 2-C-methyl-D-erythritol 2,4-cyclodiphosphate + CMP in the cytosol. 2-C-methyl-D-erythritol 2,4-cyclodiphosphate synthase (EC 4.6.1.12), encoded by Psychrobacter_sp._S10_bc08__testmultiplegenomes.RAST.CDS.2527.
- 2-C-methyl-D-erythritol 2,4-cyclodiphosphate + NADH => 1-hydroxy-2-methyl-2-(E)-butenyl 4-diphosphate + H2O + NAD+ in the cytosol. 2C-methyl-D-erythritol 2,4 cyclodiphosphate dehydratase, no gene assigned.
- 1-hydroxy-2-methyl-2-(E)-butenyl 4-diphosphate + H+ + NADH => Dimethylallyl diphosphate + H2O + NAD+ in the cytosol. 1-hydroxy-2-methyl-2-(E)-butenyl 4-diphosphate reductase (dmpp) (EC 1.17.1.2), encoded by Psychrobacter_sp._S10_bc08__testmultiplegenomes.RAST.CDS.1347.
- 1-hydroxy-2-methyl-2-(E)-butenyl 4-diphosphate + H+ + NADPH => H2O + Isopentenyl diphosphate + NADP+ in the cytosol. isopentenyl-diphosphateNAD(P)+ oxidoreductase, encoded by Psychrobacter_sp._S10_bc08__testmultiplegenomes.RAST.CDS.1347.
- all-trans-Heptaprenyl diphosphate + Isopentenyl diphosphate => all-trans-Octaprenyl diphosphate + Diphosphate in the cytosol. all-trans-Heptaprenyltransferase, no gene assigned.
- 7 Isopentenyl diphosphate + trans,trans,cis-Geranylgeranyl diphosphate => 7 Diphosphate + Undecaprenyl diphosphate in the cytosol. di-trans,poly-cis-Decaprenyl-diphosphate:isopentenyl-diphosphate, no gene assigned.
- Farnesyl diphosphate + 4 Isopentenyl diphosphate => all-trans-Heptaprenyl diphosphate + 4 Diphosphate in the cytosol. prenyl transferase, no gene assigned.
- 4-hydroxybenzoate + all-trans-Nonaprenyl diphosphate; solanesyl diphosphate <=> Nonaprenyl-4-hydroxybenzoate + Diphosphate in the cytosol. solanesyl-diphosphate:4-hydroxybenzoate nonaprenyltransferase, encoded by Psychrobacter_sp._S10_bc08__testmultiplegenomes.RAST.CDS.1369.

Subsystem: Terpenoid backbone biosynthesis